HOP62 (SysBioChalmers/EnzymeConstrained_humanModels): Heparan sulfate degradation
Organism: Homo sapiens
29 reactions and 11 genes.

1. HMR_7225, EC 3.2.1.166
   H2O + heparan sulfate proteoglycan -> [protein]-L-serine + heparan sulfate, free chain  (lysosome)
   Genes: HPSE

2. HMR_7226, EC 3.1.6.14
   H2O + heparan sulfate, free chain -> H+ + heparan sulfate, degradation product 1 + sulfate  (lysosome)
   Genes: GNS

3. HMR_7227, EC 3.10.1.1
   H2O + heparan sulfate, degradation product 1 -> H+ + heparan sulfate, degradation product 2 + sulfate  (lysosome)
   Genes: SGSH

4. HMR_7228, EC 2.3.1.78
   acetyl-CoA [cytosol] + heparan sulfate, degradation product 2 [lysosome] -> CoA [cytosol] + H+ [lysosome] + heparan sulfate, degradation product 3 [lysosome]
   Genes: HGSNAT

5. HMR_7229, EC 3.2.1.50
   H2O + heparan sulfate, degradation product 3 -> heparan sulfate, degradation product 4 + N-acetylglucosamine  (lysosome)
   Genes: NAGLU

6. HMR_7230, EC 3.2.1.76
   H2O + heparan sulfate, degradation product 4 -> heparan sulfate, degradation product 5 + L-iduronic acid  (lysosome)
   Genes: IDUA

7. HMR_7231, EC 3.1.6.14
   H2O + heparan sulfate, degradation product 5 -> H+ + heparan sulfate, degradation product 6 + sulfate  (lysosome)
   Genes: GNS

8. HMR_7232, EC 3.10.1.1
   H2O + heparan sulfate, degradation product 6 -> H+ + heparan sulfate, degradation product 7 + sulfate  (lysosome)
   Genes: SGSH

9. HMR_7233, EC 2.3.1.78
   acetyl-CoA [cytosol] + heparan sulfate, degradation product 7 [lysosome] -> CoA [cytosol] + H+ [lysosome] + heparan sulfate, degradation product 8 [lysosome]
   Genes: HGSNAT

10. HMR_7234, EC 3.2.1.50
   H2O + heparan sulfate, degradation product 8 -> heparan sulfate, degradation product 9 + N-acetylglucosamine  (lysosome)
   Genes: NAGLU

11. HMR_7235, EC 3.2.1.31
   H2O + heparan sulfate, degradation product 9 -> glucuronate + heparan sulfate, degradation product 10  (lysosome)
   Genes: GUSB

12. HMR_7236
   H2O + heparan sulfate, degradation product 10 -> H+ + heparan sulfate, degradation product 11 + sulfate  (lysosome)

13. HMR_7237, EC 3.1.6.14
   H2O + heparan sulfate, degradation product 11 -> H+ + heparan sulfate, degradation product 12 + sulfate  (lysosome)
   Genes: GNS

14. HMR_7238, EC 3.10.1.1
   H2O + heparan sulfate, degradation product 12 -> H+ + heparan sulfate, degradation product 13 + sulfate  (lysosome)
   Genes: SGSH

15. HMR_7239, EC 2.3.1.78
   acetyl-CoA [cytosol] + heparan sulfate, degradation product 13 [lysosome] -> CoA [cytosol] + H+ [lysosome] + heparan sulfate, degradation product 14 [lysosome]
   Genes: HGSNAT

16. HMR_7240, EC 3.2.1.50
   H2O + heparan sulfate, degradation product 14 -> heparan sulfate, degradation product 15 + N-acetylglucosamine  (lysosome)
   Genes: NAGLU

17. HMR_7241, EC 3.1.6.13
   H2O + heparan sulfate, degradation product 15 -> H+ + heparan sulfate, degradation product 16 + sulfate  (lysosome)
   Genes: IDS

18. HMR_7242, EC 3.2.1.76
   H2O + heparan sulfate, degradation product 16 -> heparan sulfate, degradation product 17 + L-iduronic acid  (lysosome)
   Genes: IDUA

19. HMR_7243
   H2O + heparan sulfate, degradation product 17 -> H+ + heparan sulfate, degradation product 18 + sulfate  (lysosome)

20. HMR_7244, EC 3.10.1.1
   H2O + heparan sulfate, degradation product 18 -> H+ + heparan sulfate, degradation product 19 + sulfate  (lysosome)
   Genes: SGSH

21. HMR_7245, EC 2.3.1.78
   acetyl-CoA [cytosol] + heparan sulfate, degradation product 19 [lysosome] -> CoA [cytosol] + H+ [lysosome] + heparan sulfate, degradation product 20 [lysosome]
   Genes: HGSNAT

22. HMR_7246, EC 3.2.1.50
   H2O + heparan sulfate, degradation product 20 -> heparan sulfate, degradation product 21 + N-acetylglucosamine  (lysosome)
   Genes: NAGLU

23. HMR_7247, EC 3.1.6.13
   H2O + heparan sulfate, degradation product 21 -> H+ + heparan sulfate, degradation product 22 + sulfate  (lysosome)
   Genes: IDS

24. HMR_7248, EC 3.2.1.76
   H2O + heparan sulfate, degradation product 22 -> heparan sulfate, degradation product 23 + L-iduronic acid  (lysosome)
   Genes: IDUA

25. HMR_7249
   H2O + heparan sulfate, degradation product 23 -> H+ + heparan sulfate, degradation product 24 + sulfate  (lysosome)

26. HMR_7250, EC 3.2.1.50
   H2O + heparan sulfate, degradation product 24 -> heparan sulfate, degradation product 25 + N-acetylglucosamine  (lysosome)
   Genes: NAGLU

27. HMR_7571, EC 3.2.1.31
   H2O + hyaluronate -> glucuronate + hyaluronan degradation product 1  (lysosome)
   Genes: GUSB

28. HMR_7572, EC 3.2.1.52
   H2O + hyaluronan degradation product 1 -> hyaluronan biosynthesis, precursor 1 + N-acetylglucosamine  (lysosome)
   Genes: HEXB or HEXD or HEXA

29. HMR_7573
   2 H2O + hyaluronan biosynthesis, precursor 1 -> glucuronate + N-acetylglucosamine  (lysosome)
   Genes: GUSB